Vitamin B12 metabolism in Bacillus cereus VD021
Subsystem of AGORA2 Bacillus cereus VD021, a genome-scale metabolic model of Bacillus cereus VD021, version 2.01. It holds 12 reactions and 10 genes.

1. Cobinamide adenyltransferase (CBIAT), EC 2.5.1.17
   ATP + Cobinamide + H+ <=> Adenosyl cobinamide + triphosphate(5-)  (cytosol)
   MetaNetX MNXR81868

2. Adenosyl cobinamide kinase (ADOCBIK), EC 2.7.1.156
   Adenosyl cobinamide + ATP => Adenosyl cobinamide phosphate + ADP + H+  (cytosol)
   MetaNetX MNXR81559

3. Adenosyl cobinamide phosphate guanyltransferase (ACBIPGT), EC 2.7.1.156
   Adenosyl cobinamide phosphate + GTP + H+ => Adenosine-GDP-cobinamide + Diphosphate  (cytosol)
   MetaNetX MNXR356

4. Adenosylcobalamin 5-phosphate synthase (ADOCBLS), EC 3.1.3.73
   Adenosine-GDP-cobinamide + N1-(alpha-D-ribosyl)-5,6-dimethylbenzimidazole => Adenosylcobalamin + GMP + H+  (cytosol)
   MetaNetX MNXR81563

5. precorrin-5 C1-methyltransferase (CPC5MT), EC 2.1.1.-
   S-Adenosyl-L-methionine + cobalt-precorrin 5 + H2O => Acetaldehyde + S-Adenosyl-L-homocysteine + cobalt-precorrin 6 + H+  (cytosol)
   Genes: IIC_RS11500 or WP_002186420.1
   MetaNetX MNXR68569

6. S adenosyl L methionine precorrin 1 C methyltransferase (P1CM)
   S-Adenosyl-L-methionine + Precorrin 1 <=> S-Adenosyl-L-homocysteine + dihydrosirohydrochlorin  (cytosol)
   Genes: IIC_RS17800 or IIC_RS10435
   MetaNetX MNXR6043

7. S adenosyl L methionine uroporphyrinogen III C methyltransferase (UPP3MT3)
   S-Adenosyl-L-methionine + Uroporphyrinogen III <=> S-Adenosyl-L-homocysteine + H+ + Precorrin 1  (cytosol)
   Genes: IIC_RS10435 or IIC_RS17800
   MetaNetX MNXR5475

8. sirohydrochlorin dehydrogenase (NAD) (SHCHD2), EC 1.3.1.76, 2.1.1.107
   dihydrosirohydrochlorin + NAD+ => H+ + NADH + sirohydrochlorin  (cytosol)
   Genes: 1053224.3.1959_1.peg or 1053224.3.1961_2.peg or 1053224.3.3468_2.peg or 1053224.3.3470_1.peg
   MetaNetX MNXR69898

9. sirohydrochlorin ferrochelatase (SHCHF), EC 2.1.1.107, 1.3.1.76, 4.99.1.4
   Fe2+ + sirohydrochlorin => 3 H+ + Siroheme  (cytosol)
   MetaNetX MNXR69900

10. Oxygen Independent coproporphyrinogen-III oxidase (CPPPGO2), EC 1.3.99.22
   2 S-Adenosyl-L-methionine + Coproporphyrinogen III => 2 CO2 + 2 5-Deoxyadenosine + 2 L-methionine + Protoporphyrinogen IX  (cytosol)
   Genes: IIC_RS13475
   MetaNetX MNXR1273

11. cob(I)yrinic acid a,c-diamide adenosyltransferase (CYRDAAT), EC 2.5.1.17
   ATP + Cob(I)yrinate a,c diamide + H+ => Adenosyl cobyrinate diamide + triphosphate(5-)  (cytosol)
   Genes: 1053224.3.1907_30.peg
   MetaNetX MNXR82082

12. alpha-ribazole 5-phosphate phosphatase (RZ5PP), EC 3.1.3.-
   N1-(5-Phospho-alpha-D-ribosyl)-5,6-dimethylbenzimidazole + H2O => phosphate + N1-(alpha-D-ribosyl)-5,6-dimethylbenzimidazole  (cytosol)
   MetaNetX MNXR4671

Genes: IIC_RS11500, WP_002186420.1, IIC_RS13475, 1053224.3.1907_30.peg, IIC_RS17800, IIC_RS10435, 1053224.3.1959_1.peg, 1053224.3.1961_2.peg, 1053224.3.3468_2.peg, 1053224.3.3470_1.peg